# Cardiolipin Biosynthesis CL(14:0/14:0/15:0/25:1(11Z)) (SMP0007272, PW008130)

Organism: Saccharomyces cerevisiae
Category: Metabolite Pathway / Metabolic

## Reactions
1. Hydrogen Ion + Glycerone phosphate + NADPH => NADP + Glycerol 3-phosphate
2. (2E)-Hexadecenoyl-CoA + Glycerol 3-phosphate => Coenzyme A + 1-palmitoylglycerol 3-phosphate; catalyst: Glycerol-3-phosphate O-acyltransferase (GPT2, SCT1)
3. Palmityl-CoA + 1-palmitoylglycerol 3-phosphate => Coenzyme A + PA(14:0/14:0); catalyst: oleoyl-CoA: lysophosphatidate acyltransferase (LOA1, ALE1, TGL4, SLC1, TGL5)
4. Transport: PA(14:0/14:0) [Mitochondrial Outer Membrane] => PA(14:0/14:0) [Inner Membrane]; transporter: Ups1/Mdm35p heterodimer (UPS1, MDM35)
5. Transport: PA(14:0/14:0) [Endoplasmic Reticulum] => PA(14:0/14:0) [Mitochondrial Outer Membrane]; transporter: ERMES COMPLEX (MMM1, MDM12, MDM10, MDM34)
6. PA(14:0/14:0) + Cytidine triphosphate + Hydrogen Ion => CDP-DG(14:0/14:0) + Pyrophosphate; catalyst: Phosphatidate cytidylyltransferase (CDS1, TAM41); EC 2.7.7.41
7. CDP-DG(14:0/14:0) + Glycerol 3-phosphate => Cytidine monophosphate + Hydrogen Ion + PGP(14:0/14:0); catalyst: CDP-diacylglycerol--glycerol-3-phosphate 3-phosphatidyltransferase (PGS1); EC 2.7.8.5
8. Water + PGP(14:0/14:0) => PG(14:0/14:0) + Phosphate; catalyst: Phosphatidylglycerophosphatase GEP4, mitochondrial (GEP4); EC 3.1.3.27
9. PG(14:0/14:0) + CDP-DG(15:0/25:1(11Z)) => Cytidine monophosphate + Hydrogen Ion + CL(14:0/14:0/15:0/25:1(11Z)); catalyst: Cardiolipin synthase (CMP-forming) (CRD1); EC 2.7.8.41
10. CL(14:0/14:0/15:0/25:1(11Z)) => CL(14:0/14:0/15:0/25:1(11Z)) (the change is not specified)
11. CL(14:0/14:0/15:0/25:1(11Z)) => 1-MLCL(0:0/14:0/14:0/15:0); catalyst: lipase Cldp1 (CENPK1137D_3078)
12. 1-MLCL(0:0/14:0/14:0/15:0) => 2-MLCL(14:0/14:0/15:0/0:0)
13. 2-MLCL(14:0/14:0/15:0/0:0) => 2-MLCL(14:0/14:0/15:0/0:0) (the change is not specified)
14. 2-MLCL(14:0/14:0/15:0/0:0) => CL(14:0/14:0/15:0/25:1(11Z)); catalyst: transacylase Taz1p (CENPK1137D_1833)

## Proteins
Glycerol-3-phosphate O-acyltransferase 2 (GPT2, P36148); Glycerol-3-phosphate O-acyltransferase 1 (SCT1, P32784); acyl-CoA:lyso-phospholipid acyltransferase (ALE1, Q08548); Probable 1-acyl-sn-glycerol-3-phosphate acyltransferase (SLC1, P33333); Lipase 4 (TGL4, P36165); Lysophosphatidic acid:oleoyl-CoA acyltransferase 1 (LOA1, Q06508); Lipase 5 (TGL5, Q12043); CDP-diacylglycerol--glycerol-3-phosphate 3-phosphatidyltransferase (PGS1, P25578); Phosphatidate cytidylyltransferase, mitochondrial (TAM41, P53230); Phosphatidylglycerophosphatase GEP4, mitochondrial (GEP4, P38812); Protein UPS1, mitochondrial (UPS1, Q05776); Mitochondrial distribution and morphology protein 34 (MDM34, P53083); Phosphatidate cytidylyltransferase (CDS1, P38221); Mitochondrial distribution and morphology protein 35 (MDM35, O60200); Maintenance of mitochondrial morphology protein 1 (MMM1, P41800); Mitochondrial distribution and morphology protein 10 (MDM10, P18409); Mitochondrial distribution and morphology protein 12 (MDM12, Q92328); Cardiolipin synthase (CMP-forming) (CRD1, Q07560); lipase Cldp1 (CENPK1137D_3078, N1P9W4); transacylase Taz1p (CENPK1137D_1833, N1NWI7)

## Metabolites
(2E)-Hexadecenoyl-CoA; 1-MLCL(0:0/14:0/14:0/15:0); 1-palmitoylglycerol 3-phosphate; 2-MLCL(14:0/14:0/15:0/0:0); CDP-DG(14:0/14:0); CDP-DG(15:0/25:1(11Z)); CL(14:0/14:0/15:0/25:1(11Z)); Coenzyme A; Cytidine monophosphate; Cytidine triphosphate; Glycerol 3-phosphate; Glycerone phosphate; Hydrogen Ion; NADP; NADPH; PA(14:0/14:0); PG(14:0/14:0); PGP(14:0/14:0); Palmityl-CoA; Phosphate; Pyrophosphate; Water

## Summary
The biosynthesis of cardiolipin (CL) begins in the endoplasmic reticulum. Glycerone phosphate interacts with an NADPH resulting in the release of NADP and glycerol 3-phosphate. Glycerol 3-phosphate reacts with glycerol-3-phosphate O-acyltransferase resulting in the release of 1-acyl-sn-glycerol 3-phosphate (lysophosphatidic acid or LysoPA). The resulting compound reacts with an acyl-CoA via lysophosphatidate acyltransferase, resulting in the release of a phosphatidic acid (PA or 1,2-diacyl-sn-glycerol 3-phosphate). Phosphatidic acid is transported to the mitochondrial outer membrane. Once in, it gets transported into the mitochondrial inner membrane. The phosphatidic acid reacts with cytidine triphosphate through a phosphatidate cytidyltransferase resulting in the release of a CDP-diacylglycerol (CDP-DG). The resulting compound reacts with a glycerol 3-phosphate through a CDP-diacylglycerol-glycerol-3-phosphate 3-phosphatidyltransferase resulting in the release of cytidine monophosphate and phosphatidylglycerophosphate (PGP). PGP reacts with phosphatidylglycerophosphatase GEP4 resulting in the release of phosphatidylglycerol (PG). PG reacts with a CDP-DG through a cardiolipin synthase resulting in the release of CL and cytidine monophosphate. Cardiolipin remodelling begins with the removal of an acyl chain to form 1-monolysocardiolipin (1-MLCL) via the lipase Cld1p. This is followed by the enzyme Taz1p transferring an acyl chain from a phospholipid (e.g. phosphatidylcholine) to reform cardiolipin.

## References
PMID 8196651, PMID 7961476, PMID 15210723, PMID 7476212, PMID 8789261, PMID 9169874, PMID 11544256, PMID 8196765, PMID 24374639, PMID 7608137, PMID 1332308, PMID 8972579, PMID 8203164